A KEGG organism pathway
Organism: Shewanella baltica OS185 (Prokaryotes > Bacteria > other Gammaproteobacteria > Shewanella)
Projected from a reference pathway through KEGG orthologs, so not all of it need apply to this organism.

## Genes
- Shew185_1228: NUDIX hydrolase [K08311; EC 3.6.1.-]
- Shew185_1707: ribonuclease, Rne/Rng family [K08300; EC 3.1.26.12]
- Shew185_3951: DEAD/DEAH box helicase domain protein [K03732; EC 5.6.2.7]
- Shew185_3136: Phosphopyruvate hydratase [K01689; EC 4.2.1.11]
- Shew185_3275: Polyribonucleotide nucleotidyltransferase [K00962; EC 2.7.7.8]
- Shew185_0870: DEAD/DEAH box helicase domain protein [K11927; EC 5.6.2.7]
- Shew185_1296: DEAD/DEAH box helicase domain protein [K11927; EC 5.6.2.7]
- Shew185_1327: DEAD/DEAH box helicase domain protein [K11927; EC 5.6.2.7]
- Shew185_2004: DEAD/DEAH box helicase domain protein [K11927; EC 5.6.2.7]
- Shew185_2818: DEAD/DEAH box helicase domain protein [K11927; EC 5.6.2.7]
- Shew185_3098: DEAD/DEAH box helicase domain protein [K11927; EC 5.6.2.7]
- Shew185_0707: ribonuclease R [K12573; EC 3.1.13.1]
- Shew185_0552: DEAD/DEAH box helicase domain protein [K05592; EC 5.6.2.7]
- Shew185_0383: ATP-dependent DNA helicase RecQ [K03654; EC 5.6.2.4]
- Shew185_2260: ATP-dependent DNA helicase, RecQ family [K03654; EC 5.6.2.4]
- Shew185_3953: transcription termination factor Rho [K03628]
- Shew185_3411: chaperone protein DnaK [K04043]
- Shew185_0645: chaperonin GroEL [K04077; EC 5.6.1.7]
- Shew185_3767: RNA chaperone Hfq [K03666]
- Shew185_1821: Polyphosphate kinase [K00937; EC 2.7.4.1]
- Shew185_0847: poly(A) polymerase [K00970; EC 2.7.7.19]

This pathway is RNA degradation - Shewanella baltica OS185.
KEGG pathway sbm03018
Class: Genetic Information Processing > Folding, sorting and degradation

The correct processing, quality control and turnover of cellular RNA molecules are critical to many aspects in the expression of genetic information. In eukaryotes, two major pathways of mRNA decay exist and both pathways are initiated by poly(A) shortening of the mRNA. In the 5' to 3' pathway, this is followed by decapping which then permits the 5' to 3' exonucleolytic degradation of transcripts. In the 3' to 5' pathway, the exosome, a large multisubunit complex, plays a key role. The exosome exists in archaeal cells, too. In bacteria, endoribonuclease E, a key enzyme involved in RNA decay and processing, organizes a protein complex called degradosome. RNase E or R interacts with the phosphate-dependent exoribonuclease polynucleotide phosphorylase, DEAD-box helicases, and additional factors in the RNA-degrading complex.
